One subsystem of Model Exported from COBRA Toolbox (emilpaulitz/PCM), a genome-scale metabolic model of an organism or community that the file does not name: 16 reactions and 9 genes.

1. disproportionating enzyme, EC 2.4.1.25
   2 Starch, X+3 glucose units + 0.0258147 prot_G01270 → Glucose + Starch, X+5 glucose units  (chloroplast)
   Genes: ATTaz_0_5G63230

2. amylase, EC 3.2.1.1, 3.2.1.2
   H2O, water + Starch, X+5 glucose units + 0.0181571 prot_G00230 + 0.0115803 prot_G00736 → Maltose + Starch, X+3 glucose units  (chloroplast)
   Genes: ATTaz_0_1G61470 and ATTaz_0_3G33070

3. disproportionating enzyme, EC 2.4.1.25
   Maltose + Starch, X+1 glucose units + 11.5173 prot_G01270 → Glucose + Starch, X+2 glucose units  (chloroplast)
   Genes: ATTaz_0_5G63230

4. disproportionating enzyme, EC 2.4.1.25
   Maltose + Starch, X+2 glucose units + 11.5173 prot_G01270 → Glucose + Starch, X+3 glucose units  (chloroplast)
   Genes: ATTaz_0_5G63230

5. amylase, EC 3.2.1.1, 3.2.1.2
   H2O, water + Starch, X+3 glucose units + 0.0181571 prot_G00230 + 0.0115803 prot_G00736 → Maltose + Starch, X+1 glucose units  (chloroplast)
   Genes: ATTaz_0_1G61470 and ATTaz_0_3G33070

6. amylase, EC 3.2.1.1, 3.2.1.2
   H2O, water + Starch, X+3 glucose units + 0.0181571 prot_G00230 + 0.0111992 prot_G01053 → Maltose + Starch, X+1 glucose units  (chloroplast)
   Genes: ATTaz_0_1G61470 and ATTaz_0_4G10740

7. amylase, EC 3.2.1.1, 3.2.1.2
   H2O, water + Starch, X+3 glucose units + 0.0181571 prot_G00230 + 0.0144462 prot_Q8L762 → Maltose + Starch, X+1 glucose units  (chloroplast)
   Genes: ATTaz_0_1G61470 and At2g32290

8. amylase, EC 3.2.1.1, 3.2.1.2
   H2O, water + Starch, X+3 glucose units + 0.0181571 prot_G00230 + 0.0121664 prot_P25853 → Maltose + Starch, X+1 glucose units  (chloroplast)
   Genes: ATTaz_0_1G61470 and At4g15210

9. amylase, EC 3.2.1.1, 3.2.1.2
   H2O, water + Starch, X+3 glucose units + 0.0181571 prot_G00230 + 0.0133145 prot_O23553 → Maltose + Starch, X+1 glucose units  (chloroplast)
   Genes: ATTaz_0_1G61470 and At4g17090

10. amylase, EC 3.2.1.1, 3.2.1.2
   H2O, water + Starch, X+3 glucose units + 0.0181571 prot_G00230 + 0.0126478 prot_Q8VYW2 → Maltose + Starch, X+1 glucose units  (chloroplast)
   Genes: ATTaz_0_1G61470 and At5g18670

11. (starch) phosphorylase, EC 3.2.1.1, 2.4.1.1
   Orthophosphate + Starch, X+2 glucose units + 0.272463 prot_G00230 + 0.309883 prot_Q9SD76 → Glucose 1-phosphate + Starch, X+1 glucose units  (chloroplast)
   Genes: ATTaz_0_1G61470 and At3g46970

12. amylase, EC 3.2.1.1, 3.2.1.2
   H2O, water + Starch, X+5 glucose units + 0.0181571 prot_G00230 + 0.0111992 prot_G01053 → Maltose + Starch, X+3 glucose units  (chloroplast)
   Genes: ATTaz_0_1G61470 and ATTaz_0_4G10740

13. amylase, EC 3.2.1.1, 3.2.1.2
   H2O, water + Starch, X+5 glucose units + 0.0181571 prot_G00230 + 0.0144462 prot_Q8L762 → Maltose + Starch, X+3 glucose units  (chloroplast)
   Genes: ATTaz_0_1G61470 and At2g32290

14. amylase, EC 3.2.1.1, 3.2.1.2
   H2O, water + Starch, X+5 glucose units + 0.0181571 prot_G00230 + 0.0121664 prot_P25853 → Maltose + Starch, X+3 glucose units  (chloroplast)
   Genes: ATTaz_0_1G61470 and At4g15210

15. amylase, EC 3.2.1.1, 3.2.1.2
   H2O, water + Starch, X+5 glucose units + 0.0181571 prot_G00230 + 0.0133145 prot_O23553 → Maltose + Starch, X+3 glucose units  (chloroplast)
   Genes: ATTaz_0_1G61470 and At4g17090

16. amylase, EC 3.2.1.1, 3.2.1.2
   H2O, water + Starch, X+5 glucose units + 0.0181571 prot_G00230 + 0.0126478 prot_Q8VYW2 → Maltose + Starch, X+3 glucose units  (chloroplast)
   Genes: ATTaz_0_1G61470 and At5g18670

Genes: ATTaz_0_5G63230, ATTaz_0_1G61470, At3g46970, ATTaz_0_3G33070, ATTaz_0_4G10740, At2g32290, At4g15210, At4g17090, At5g18670

Subsystem: starch degradation